Reactions with no subsystem in Anaerostipes hadrus 2 (metagenomic species pangenome msp_0554) (part 2 of 2)
Subsystem of Gut microbiome atlas model msp_0554, a genome-scale metabolic model of Anaerostipes hadrus 2 (metagenomic species pangenome msp_0554). It holds 383 reactions.

193. murein crosslinking transpeptidase 1A:(A2pm->D-ala) (periplasm)
   three linked disacharide pentapeptide murein units (uncrosslinked, middle of chain) <-> 2 D-Alanine + three disacharide linked murein units (pentapeptide crosslinked tetrapeptide (A2pm->D-ala) tetrapeptide corsslinked tetrapeptide (A2pm->D-ala)) (middle of chain)  (cytosol)

194. murein D,D-carboxypeptidase (murein5px4p) (periplasm), EC 3.4.16.4
   H2O + two disacharide linked murein units, pentapeptide crosslinked tetrapeptide (A2pm->D-ala) (middle of chain) <-> D-Alanine + two disacharide linked murein units, tetrapeptide corsslinked tetrapeptide (A2pm->D-ala) (middle of chain)  (cytosol)

195. murein D,D-carboxypeptidase (murein5px4px4p) (periplasm), EC 3.4.16.4
   H2O + three disacharide linked murein units (pentapeptide crosslinked tetrapeptide (A2pm->D-ala) tetrapeptide corsslinked tetrapeptide (A2pm->D-ala)) (middle of chain) <-> D-Alanine + three disacharide linked murein units (tetrapeptide crosslinked tetrapeptide (A2pm->D-ala) & tetrapeptide corsslinked tetrapeptide (A2pm->D-ala)) (middle of chain)  (cytosol)

196. murein D,D-carboxypeptidase (murein5p5p) (periplasm), EC 3.4.16.4
   H2O + two linked disacharide pentapeptide murein units (uncrosslinked, middle of chain) <-> D-Alanine + two linked disacharide pentapeptide and tetrapeptide murein units (uncrosslinked, middle of chain)  (cytosol)

197. murein D,D-carboxypeptidase (murein5p4p) (periplasm), EC 3.4.16.4
   H2O + two linked disacharide pentapeptide and tetrapeptide murein units (uncrosslinked, middle of chain) <-> D-Alanine + two linked disacharide tetrapeptide murein units (uncrosslinked, middle of chain)  (cytosol)

198. murein D,D-carboxypeptidase (murein5p3p) (periplasm), EC 3.4.16.4
   H2O + two linked disacharide pentapeptide and tripeptide murein units (uncrosslinked, middle of chain) <-> D-Alanine + two linked disacharide tetrapeptide and tripeptide murein units (uncrosslinked, middle of chain)  (cytosol)

199. murein L,D-carboxypeptidase (murein4p3p) (periplasm), EC 3.4.17.13
   H2O + two linked disacharide tetrapeptide and tripeptide murein units (uncrosslinked, middle of chain) <-> D-Alanine + two linked disacharide tripeptide murein units (uncrosslinked, middle of chain)  (cytosol)

200. murein D,D-endopeptidase (murein5px4p) (periplasm)
   H2O + two disacharide linked murein units, pentapeptide crosslinked tetrapeptide (A2pm->D-ala) (middle of chain) <-> two linked disacharide pentapeptide and tetrapeptide murein units (uncrosslinked, middle of chain)  (cytosol)

201. 5'-ribonucleotide phosphohydrolase, EC 3.1.3.5
   H2O + 5'-Ribonucleotide -> Phosphate + H+ + Ribonucleoside  (cytosol)

202. cysteine synthase (Thiosulfate), EC 4.2.99.8, 2.5.1.47, 2.5.1.49
   H2S2O3 + O-Acetyl-L-serine + trdrd -> Acetate + Sulfite + L-Cysteine + trdox  (cytosol)

203. Acyl-CoA hydrolase, EC 3.1.2.18, 3.1.2.19, 3.1.2.20
   H2O + Acyl-CoA -> CoA + Carboxylic acid + H+  (cytosol)

204. Acyl phosphate phosphohydrolase, EC 3.6.1.7
   H2O + Acyl phosphate -> Phosphate + Carboxylic acid + 2 H+  (cytosol)

205. Secondary_alcohol:NAD+ oxidoreductase, EC 1.1.1.1
   NADH + H+ + Ketone -> NAD + Secondary alcohol  (cytosol)

206. Orthophosphoric-monoester phosphohydrolase (alkaline optimum), EC 3.1.3.1, 3.1.3.2
   H2O + Phosphate monoester -> Phosphate + Alcohol + H+  (cytosol)

207. Dethiobiotin:sulfur sulfurtransferase, EC 2.8.1.6
   2 S-Adenosyl-L-methionine + S + Dethiobiotin -> 2 L-Methionine + BIOT + 2 5'-Deoxyadenosine  (cytosol)

208. Formate acetyltransferase-glycine, EC 1.97.1.4
   S-Adenosyl-L-methionine + Dihydroflavodoxin + [Formate C-acetyltransferase]-glycine <-> L-Methionine + 5'-Deoxyadenosine + Flavodoxin semiquinone + [Formate C-acetyltransferase]-glycin-2-yl radical  (cytosol)

209. L-Histidinal:NAD+ oxidoreductase, EC 1.1.1.23
   2 NADH + H+ + L-Histidine -> H2O + 2 NAD + L-Histidinal  (cytosol)

210. 2-Lysophosphatidylcholine acylhydrolase, EC 3.1.1.5
   2 H2O + Lecithin -> 2 Carboxylic acid + 2 H+ + Glycerophosphocholine  (cytosol)

211. (S)-2-Hydroxy-acid:oxygen 2-oxidoreductase, EC 1.1.3.15
   O2 + (S)-2-Hydroxyacid -> H2O2 + 2-Oxo acid  (cytosol)

212. rxn05778, EC 1.4.1.1, 1.4.1.2, 1.4.1.3, 1.4.1.4, 1.4.1.5, 1.4.1.7, 1.4.1.8, 1.4.1.9, 1.4.1.10, 1.4.1.12, 1.4.1.15, 1.4.1.19, 1.4.1.20
   NADH + NH3 + 2-Oxo acid -> H2O + NAD + alpha-Amino acid  (cytosol)

213. rxn05779, EC 1.4.1.1, 1.4.1.2, 1.4.1.3, 1.4.1.4, 1.4.1.5, 1.4.1.7, 1.4.1.8, 1.4.1.9, 1.4.1.10, 1.4.1.12, 1.4.1.15, 1.4.1.19, 1.4.1.20
   NADPH + NH3 + 2-Oxo acid -> H2O + NADP + alpha-Amino acid  (cytosol)

214. acyl-[acyl-carrier-protein]:NAD+ oxidoreductase, EC 1.3.1.9
   NADH + H+ + trans-2,3-Dehydroacyl-[acyl-carrier protein] -> NAD + Acyl-[acyl-carrier protein]  (cytosol)

215. RCH2NH2:oxygen oxidoreductase(deaminating)(flavin-containing), EC 1.4.3.4, 1.4.3.6, 1.4.3.21
   H2O + O2 + H+ + RCH2NH2 -> NH3 + H2O2 + RCHO  (cytosol)

216. Aldehyde:NAD+ oxidoreductase, EC 1.2.1.3
   H2O + NAD + RCHO -> NADH + Carboxylic acid + 2 H+  (cytosol)

217. NADH:ubiquinone oxidoreductase, EC 1.6.5.3
   NADH + H+ + Q -> NAD + QH2  (cytosol)

218. ATP:protein-L-histidine N(pi)-phosphotransferase, EC 2.7.13.1
   ADP + H+ + Protein N-pros-phosphohistidine -> ATP + Protein histidine  (cytosol)

219. rxn06285, EC 2.1.1.72
   S-Adenosyl-L-methionine + DNA adenine -> S-Adenosyl-homocysteine + H+ + DNA 6-methylaminopurine  (cytosol)

220. tRNA-uridine uracilmutase, EC 5.4.99.12
   tRNA uridine -> tRNA pseudouridine  (cytosol)

221. (3R)-3-Hydroxyacyl-CoA hydro-lyase, EC 4.2.1.17
   (R)-3-Hydroxyacyl-CoA <-> H2O + cis-2,3-Dehydroacyl-CoA  (cytosol)

222. tRNA-guanine:queuine tRNA-ribosyltransferase, EC 2.4.2.29
   Base Q + tRNA guanine -> H+ + Guanine + tRNA queuine  (cytosol)

223. Monoamide of a dicarboxylic acid amidohydrolase, EC 3.5.1.3
   H2O + Monoamide of a dicarboxylic acid -> NH3 + Dicarboxylate  (cytosol)

224. (S)-2-haloacid halidohydrolase, EC 3.8.1.2, 3.8.1.10
   H2O + (S)-2-Haloacid <-> 2 H+ + Halide + (R)-2-Hydroxyacid  (cytosol)

225. S-(2-Hydroxyacyl)glutathione hydrolase, EC 3.1.2.6
   H2O + S-(2-Hydroxyacyl)glutathione -> GSH + 2-Hydroxy carboxylate  (cytosol)

226. arsenate reductase, EC 1.20.4.1
   2 GSH + 2 H+ + Arsenate <-> H2O + Oxidized glutathione + Arsenite  (cytosol)

227. Aminoacyl-tRNA aminoacylhydrolase, EC 3.1.1.29
   H2O + N-Substituted aminoacyl-tRNA -> H+ + tRNA + N-Substituted amino acid  (cytosol)

228. 2'-Deoxyribonucleoside triphosphate:oxydized-thioredoxin, EC 1.17.4.2
   Ribonucleoside triphosphate + trdrd -> H2O + 2'-Deoxyribonucleoside triphosphate + trdox  (cytosol)

229. Digalactosyl-diacylglycerol galactohydrolase, EC 3.2.1.22
   H2O + DGDG -> Galactose + MGDG  (cytosol)

230. UDP-N-acetyl-D-glucosamine:N-acetyl-D-glucosaminyl diphosphodolichol, EC 2.4.1.141
   UDP-N-acetylglucosamine + N-Acetyl-D-glucosaminyldiphosphodolichol <-> UDP + Chitobiosyldiphosphodolichol  (cytosol)

231. Cyanoglycoside glucohydrolase, EC 3.2.1.21
   H2O + Cyanoglycoside -> D-Glucose + Cyanohydrin  (cytosol)

232. rxn06889, EC 1.1.1.1
   cis-3-Chloro-2-propene-1-ol -> 2 H+ + cis-3-Chloroallyl aldehyde  (cytosol)

233. Formyl-L-methionyl peptide amidohydrolase, EC 3.5.1.88
   H2O + Formyl-L-methionyl peptide <-> Formate + H+ + Methionyl peptide  (cytosol)

234. rubredoxin:superoxide oxidoreductase, EC 1.15.1.2
   2 H+ + O2- + Reduced rubredoxin <-> H2O2 + Oxidized rubredoxin  (cytosol)

235. rxn07056, EC 3.5.1.1, 3.5.1.2, 3.5.1.3, 3.5.1.4, 3.5.1.5, 3.5.1.6, 3.5.1.12, 3.5.1.19, 3.5.1.20, 3.5.1.29, 3.5.1.30, 3.5.1.35, 3.5.1.38, 3.5.1.42, 3.5.1.43, 3.5.1.44
   H2O + Amide -> NH3 + Carboxylic acid  (cytosol)

236. FAD AMP-lyase (cyclic-FMN-forming), EC 4.6.1.15
   AMP + Riboflavin cyclic-4',5'-phosphate -> FAD  (cytosol)

237. rxn07846, EC 4.6.1.-
   2 GTP <-> 2 PPi + cdiGMP  (cytosol)

238. 3-oxoacyl-[acyl-carrier-protein] reductase (n-C12:1), EC 1.1.1.100
   NADPH + H+ + 3-oxo-cis-dodec-5-enoyl-[acyl-carrier protein] -> NADP + (R)-3-hydroxy-cis-dodec-5-enoyl-[acyl-carrier protein]  (cytosol)

239. 3-oxoacyl-[acyl-carrier-protein] reductase (n-C14:1), EC 1.1.1.100
   NADPH + H+ + 3-oxo-cis-myristol-7-eoyl-[acyl-carrier protein] -> NADP + (R)-3-hydroxy-cis-myristol-7-eoyl-[acyl-carrier protein]  (cytosol)

240. 3-oxoacyl-[acyl-carrier-protein] reductase (n-C16:1), EC 1.1.1.100
   NADPH + H+ + 3-oxo-cis-palm-9-eoyl-[acyl-carrier protein] -> NADP + (R)-3-hydroxy-cis-palm-9-eoyl-[acyl-carrier protein]  (cytosol)

241. 3-oxoacyl-[acyl-carrier-protein] reductase (n-C18:0), EC 1.1.1.100
   NADPH + H+ + 3-Oxooctadecanoyl-[acyl-carrier protein] -> NADP + R-3-Hydroxyoctadecanoyl-acyl-carrierprotein-  (cytosol)

242. 3-oxoacyl-[acyl-carrier-protein] reductase (n-C18:1), EC 1.1.1.100
   NADPH + H+ + 3-oxo-cis-vacc-11-enoyl-[acyl-carrier protein] -> NADP + (R)-3-hydroxy-cis-vacc-11-enoyl-[acyl-carrier protein]  (cytosol)

243. 3-oxoacyl-[acyl-carrier-protein] reductase (n-C4:0), EC 1.1.1.100
   NADPH + H+ + Acetoacetyl-ACP -> NADP + (R)-3-Hydroxyacyl-[acyl-carrier protein]  (cytosol)

244. Arbutin 6-phosphate glucohydrolase, EC 3.2.1.86
   H2O + Arbutin-6P -> D-glucose-6-phosphate + Quinol  (cytosol)

245. 4-amino-2-methyl-5-phosphomethylpyrimidine synthetase
   H2O + NAD + AIR -> NADH + 2 Formate + 4 H+ + 4-Amino-5-phosphomethyl-2-methylpyrimidine  (cytosol)

246. Biotin synthase, EC 2.8.1.6
   S-Adenosyl-L-methionine + S + Dethiobiotin -> L-Methionine + H+ + BIOT + 5'-Deoxyadenosine  (cytosol)

247. diacylglycerol kinase (n-C12:0), EC 2.7.1.107
   ATP + 1,2-Diacyl-sn-glycerol didodecanoyl -> ADP + 1,2-didodecanoyl-sn-glycerol 3-phosphate  (cytosol)

248. diacylglycerol kinase (n-C14:0), EC 2.7.1.107
   ATP + 1,2-Diacyl-sn-glycerol ditetradecanoyl -> ADP + 1,2-ditetradecanoyl-sn-glycerol 3-phosphate  (cytosol)

249. diacylglycerol kinase (n-C14:1), EC 2.7.1.107
   ATP + 1,2-Diacyl-sn-glycerol ditetradec-7-enoyl -> ADP + 1,2-ditetradec-7-enoyl-sn-glycerol 3-phosphate  (cytosol)

250. diacylglycerol kinase (n-C16:0), EC 2.7.1.107
   ATP + 1,2-Diacyl-sn-glycerol dihexadecanoyl -> ADP + 1,2-dihexadecanoyl-sn-glycerol 3-phosphate  (cytosol)

251. diacylglycerol kinase (n-C16:1), EC 2.7.1.107
   ATP + 1,2-Diacyl-sn-glycerol dihexadec-9-enoyl -> ADP + 1,2-dihexadec-9-enoyl-sn-glycerol 3-phosphate  (cytosol)

252. diacylglycerol kinase (n-C18:0), EC 2.7.1.107
   ATP + 1,2-Diacyl-sn-glycerol dioctadecanoyl -> ADP + 1,2-dioctadecanoyl-sn-glycerol 3-phosphate  (cytosol)

253. diacylglycerol kinase (n-C18:1), EC 2.7.1.107
   ATP + 1,2-Diacyl-sn-glycerol dioctadec-11-enoyl -> ADP + 1,2-dioctadec-11-enoyl-sn-glycerol 3-phosphate  (cytosol)

254. enoyl-[acyl-carrier-protein] reductase (NADH) (n-C12:1), EC 1.3.1.9
   NADH + H+ + trans-3-cis-5-dodecenoyl-[acyl-carrier protein] -> NAD + cis-dodec-5-enoyl-[acyl-carrier protein]  (cytosol)

255. enoyl-[acyl-carrier-protein] reductase (NADH) (n-C14:1), EC 1.3.1.9
   NADH + H+ + trans-3-cis-7-myristoleoyl-[acyl-carrier protein] -> NAD + Tetradecenoyl-ACP  (cytosol)

256. enoyl-[acyl-carrier-protein] reductase (NADH) (n-C16:1), EC 1.3.1.9
   NADH + H+ + trans-3-cis-9-palmitoleoyl-[acyl-carrier protein] -> NAD + Hexadecenoyl-ACP  (cytosol)

257. enoyl-[acyl-carrier-protein] reductase (NADH) (n-C18:0), EC 1.3.1.9
   NADH + H+ + trans-octadec-2-enoyl-[acyl-carrier protein] -> NAD + Octadecanoyl-ACP  (cytosol)

258. enoyl-[acyl-carrier-protein] reductase (NADH) (n-C18:1), EC 1.3.1.9
   NADH + H+ + trans-3-cis-11-vacceoyl-[acyl-carrier protein] -> NAD + Octadecenoyl-ACP  (cytosol)

259. 3-hydroxyacyl-CoA dehydratase (3-hydroxyoctadecanoyl-CoA), EC 4.2.1.17
   H2O + (2E)-Octadecenoyl-CoA -> (S)-3-Hydroxyoctadecanoyl-CoA  (cytosol)

260. aldose-1-epimerase, EC 5.1.3.3
   beta D-Galactose <-> Galactose  (cytosol)

261. Glycerophosphodiester phosphodiesterase (Glycerophosphoserine), EC 3.1.4.46
   H2O + Glycerophosphoserine -> L-Serine + Glycerol-3-phosphate  (cytosol)

262. Lysophospholipase L1 (2-acylglycerophosphoethanolamine, n-C12:0) (periplasm), EC 3.1.1.5
   H2O + 1-Acyl-sn-glycero-3-phosphoethanolamine dodecanoyl -> H+ + Glycerophosphoethanolamine + ddca  (cytosol)

263. Lysophospholipase L1 (2-acylglycerophosphoethanolamine, n-C14:0) (periplasm), EC 3.1.1.5
   H2O + 1-Acyl-sn-glycero-3-phosphoethanolamine tetradecanoyl -> H+ + Glycerophosphoethanolamine + Myristic acid  (cytosol)

264. Lysophospholipase L1 (2-acylglycerophosphoethanolamine, n-C14:1) (periplasm), EC 3.1.1.5
   H2O + 1-Acyl-sn-glycero-3-phosphoethanolamine tetradec-7-enoyl -> H+ + Glycerophosphoethanolamine + tetradecenoate  (cytosol)

265. Lysophospholipase L1 (2-acylglycerophosphoethanolamine, n-C16:0) (periplasm), EC 3.1.1.5
   H2O + 1-Acyl-sn-glycero-3-phosphoethanolamine hexadecanoyl -> H+ + Palmitate + Glycerophosphoethanolamine  (cytosol)

266. Lysophospholipase L1 (2-acylglycerophosphoethanolamine, n-C16:1) (periplasm), EC 3.1.1.5
   H2O + 1-Acyl-sn-glycero-3-phosphoethanolamine hexadec-9-enoyl -> H+ + Glycerophosphoethanolamine + hexadecenoate  (cytosol)

267. Lysophospholipase L1 (2-acylglycerophosphoethanolamine, n-C18:0) (periplasm), EC 3.1.1.5
   H2O + H+ + L-2-Lysophosphatidylethanolamine -> Glycerophosphoethanolamine + ocdca  (cytosol)

268. Lysophospholipase L1 (2-acylglycerophosphoethanolamine, n-C18:1) (periplasm), EC 3.1.1.5
   H2O + L-2-Lysophosphatidylethanolamine -> H+ + Glycerophosphoethanolamine + octadecenoate  (cytosol)

269. Lysophospholipase L1 (2-acylglycerophosphoglycerol, n-C12:0) (periplasm), EC 3.1.1.5
   H2O + 1-Acyl-sn-glycero-3-phosphoglycerol dodecanoyl -> H+ + ddca + Glycerophosphoglycerol  (cytosol)

270. Glycerophosphodiester phosphodiesterase (Glycerophosphoglycerol), EC 3.1.4.46
   H2O + Glycerophosphoglycerol -> Glycerol-3-phosphate + Glycerol  (cytosol)

271. Lysophospholipase L1 (2-acylglycerophosphoglycerol, n-C14:0) (periplasm), EC 3.1.1.5
   H2O + 1-Acyl-sn-glycero-3-phosphoglycerol tetradecanoyl -> H+ + Glycerophosphoglycerol + Myristic acid  (cytosol)

272. Lysophospholipase L1 (2-acylglycerophosphoglycerol, n-C14:1) (periplasm), EC 3.1.1.5
   H2O + 1-Acyl-sn-glycero-3-phosphoglycerol tetradec-7-enoyl -> H+ + Glycerophosphoglycerol + tetradecenoate  (cytosol)

273. Lysophospholipase L1 (2-acylglycerophosphoglycerol, n-C16:0) (periplasm), EC 3.1.1.5
   H2O + 1-Acyl-sn-glycero-3-phosphoglycerol hexadecanoyl -> H+ + Palmitate + Glycerophosphoglycerol  (cytosol)

274. Lysophospholipase L1 (2-acylglycerophosphoglycerol, n-C16:1) (periplasm), EC 3.1.1.5
   H2O + 1-Acyl-sn-glycero-3-phosphoglycerol hexadec-9-enoyl -> H+ + Glycerophosphoglycerol + hexadecenoate  (cytosol)

275. Lysophospholipase L1 (2-acylglycerophosphoglycerol, n-C18:0) (periplasm), EC 3.1.1.5
   H2O + 1-Acyl-sn-glycero-3-phosphoglycerol octadecanoyl -> H+ + ocdca + Glycerophosphoglycerol  (cytosol)

276. Lysophospholipase L1 (2-acylglycerophosphoglycerol, n-C18:1) (periplasm), EC 3.1.1.5
   H2O + 1-Acyl-sn-glycero-3-phosphoglycerol octadec-11-enoyl -> H+ + Glycerophosphoglycerol + octadecenoate  (cytosol)

277. Lysophospholipase L2 (2-acylglycerophosphotidate, n-C12:0), EC 3.1.1.5
   H2O + 2-dodecanoyl-sn-glycerol 3-phosphate -> H+ + Glycerol-3-phosphate + ddca  (cytosol)

278. Lysophospholipase L2 (2-acylglycerophosphotidate, n-C14:0), EC 3.1.1.5
   H2O + 2-tetradecanoyl-sn-glycerol 3-phosphate -> H+ + Glycerol-3-phosphate + Myristic acid  (cytosol)

279. Lysophospholipase L2 (2-acylglycerophosphotidate, n-C14:1), EC 3.1.1.5
   H2O + 2-tetradec-7-enoyl-sn-glycerol 3-phosphate -> H+ + Glycerol-3-phosphate + tetradecenoate  (cytosol)

280. Lysophospholipase L2 (2-acylglycerophosphotidate, n-C16:0), EC 3.1.1.5
   H2O + 2-hexadecanoyl-sn-glycerol 3-phosphate -> H+ + Glycerol-3-phosphate + Palmitate  (cytosol)

281. Lysophospholipase L2 (2-acylglycerophosphotidate, n-C16:1), EC 3.1.1.5
   H2O + 2-hexadec-9-enoyl-sn-glycerol 3-phosphate -> H+ + Glycerol-3-phosphate + hexadecenoate  (cytosol)

282. Lysophospholipase L2 (2-acylglycerophosphotidate, n-C18:0), EC 3.1.1.5
   H2O + 2-octadecanoyl-sn-glycerol 3-phosphate -> H+ + Glycerol-3-phosphate + ocdca  (cytosol)

283. Lysophospholipase L2 (2-acylglycerophosphotidate, n-C18:1), EC 3.1.1.5
   H2O + 2-octadec-11-enoyl-sn-glycerol 3-phosphate -> H+ + Glycerol-3-phosphate + octadecenoate  (cytosol)

284. Lysophospholipase L2 (2-acylglycerophosphoethanolamine, n-C12:0), EC 3.1.1.5
   H2O + 2-Acyl-sn-glycero-3-phosphoethanolamine dodecanoyl -> H+ + Glycerophosphoethanolamine + ddca  (cytosol)

285. Lysophospholipase L2 (2-acylglycerophosphoethanolamine, n-C14:0), EC 3.1.1.5
   H2O + 2-Acyl-sn-glycero-3-phosphoethanolamine tetradecanoyl -> H+ + Glycerophosphoethanolamine + Myristic acid  (cytosol)

286. Lysophospholipase L2 (2-acylglycerophosphoethanolamine, n-C14:1), EC 3.1.1.5
   H2O + 2-Acyl-sn-glycero-3-phosphoethanolamine tetradec-7-enoyl -> H+ + Glycerophosphoethanolamine + tetradecenoate  (cytosol)

287. Lysophospholipase L2 (2-acylglycerophosphoethanolamine, n-C16:0), EC 3.1.1.5
   H2O + 2-Acyl-sn-glycero-3-phosphoethanolamine (n-C16:0) -> H+ + Palmitate + Glycerophosphoethanolamine  (cytosol)

288. Lysophospholipase L2 (2-acylglycerophosphoethanolamine, n-C16:1), EC 3.1.1.5
   H2O + 2-Acyl-sn-glycero-3-phosphoethanolamine hexadec-9-enoyl -> H+ + Glycerophosphoethanolamine + hexadecenoate  (cytosol)

289. Lysophospholipase L2 (2-acylglycerophosphoethanolamine, n-C18:0), EC 3.1.1.5
   H2O + 2-Acyl-sn-glycero-3-phosphoethanolamine (n-C18:0) -> H+ + Glycerophosphoethanolamine + ocdca  (cytosol)

290. Lysophospholipase L2 (2-acylglycerophosphoethanolamine, n-C18:1), EC 3.1.1.5
   H2O + 2-Acyl-sn-glycero-3-phosphoethanolamine octadec-11-enoyl -> H+ + Glycerophosphoethanolamine + octadecenoate  (cytosol)

291. Lysophospholipase L2 (2-acylglycerophosphoglycerol, n-C12:0), EC 3.1.1.5
   H2O + 2-Acyl-sn-glycero-3-phosphoglycerol dodecanoyl -> H+ + ddca + Glycerophosphoglycerol  (cytosol)

292. Lysophospholipase L2 (2-acylglycerophosphoglycerol, n-C14:0), EC 3.1.1.5
   H2O + 2-Acyl-sn-glycero-3-phosphoglycerol tetradecanoyl -> H+ + Glycerophosphoglycerol + Myristic acid  (cytosol)

293. Lysophospholipase L2 (2-acylglycerophosphoglycerol, n-C14:1), EC 3.1.1.5
   H2O + 2-Acyl-sn-glycero-3-phosphoglycerol tetradec-7-enoyl -> H+ + Glycerophosphoglycerol + tetradecenoate  (cytosol)

294. Lysophospholipase L2 (2-acylglycerophosphoglycerol, n-C16:0), EC 3.1.1.5
   H2O + 2-Acyl-sn-glycero-3-phosphoglycerol hexadecanoyl -> H+ + Palmitate + Glycerophosphoglycerol  (cytosol)

295. Lysophospholipase L2 (2-acylglycerophosphoglycerol, n-C16:1), EC 3.1.1.5
   H2O + 2-Acyl-sn-glycero-3-phosphoglycerol hexadec-9-enoyl -> H+ + Glycerophosphoglycerol + hexadecenoate  (cytosol)

296. Lysophospholipase L2 (2-acylglycerophosphoglycerol, n-C18:0), EC 3.1.1.5
   H2O + 2-Acyl-sn-glycero-3-phosphoglycerol octadecanoyl -> H+ + ocdca + Glycerophosphoglycerol  (cytosol)

297. Lysophospholipase L2 (2-acylglycerophosphoglycerol, n-C18:1), EC 3.1.1.5
   H2O + 2-Acyl-sn-glycero-3-phosphoglycerol octadec-11-enoyl -> H+ + Glycerophosphoglycerol + octadecenoate  (cytosol)

298. Lysyl-tRNA synthetase, EC 6.1.1.6
   ATP + L-Lysine + H+ + tRNA(Lys) -> PPi + AMP + L-Lysine-tRNA (Lys)  (cytosol)

299. murein L,D-carboxypeptidase (murein5px4p) (periplasm), EC 3.4.17.13
   H2O + two disacharide linked murein units, pentapeptide crosslinked tetrapeptide (A2pm->D-ala) (middle of chain) <-> Ala-Ala + two disacharide linked murein units, tripeptide crosslinked tetrapeptide (A2pm->D-ala) (middle of chain)  (cytosol)

300. murein L,D-carboxypeptidase (murein5p5p) (periplasm), EC 3.4.17.13
   H2O + two linked disacharide pentapeptide murein units (uncrosslinked, middle of chain) <-> Ala-Ala + two linked disacharide pentapeptide and tripeptide murein units (uncrosslinked, middle of chain)  (cytosol)

301. 5'-nucleotidase (dIMP), EC 3.1.3.5
   H2O + dIMP -> Phosphate + H+ + Deoxyinosine  (cytosol)

302. Nucleoside triphosphate tripolyhydrolase, EC 3.1.5.1
   H2O + GTP -> H+ + Guanosine + Triphosphate  (cytosol)

303. polyphosphate kinase, EC 2.7.4.1
   ATP + Phosphate + H+ <-> ADP + PPi  (cytosol)

304. Phosphatidylserine decarboxylase (n-C12:0), EC 4.1.1.65
   2 H+ + phosphatidylserine didodecanoyl <-> CO2 + phosphatidylethanolamine didodecanoyl  (cytosol)

305. Phosphatidylserine decarboxylase (n-C14:0), EC 4.1.1.65
   2 H+ + phosphatidylserine ditetradecanoyl <-> CO2 + phosphatidylethanolamine ditetradecanoyl  (cytosol)

306. Phosphatidylserine decarboxylase (n-C14:1), EC 4.1.1.65
   2 H+ + phosphatidylserine ditetradec-7-enoyl <-> CO2 + phosphatidylethanolamine ditetradec-7-enoyl  (cytosol)

307. Phosphatidylserine decarboxylase (n-C16:0), EC 4.1.1.65
   2 H+ + phosphatidylserine dihexadecanoyl <-> CO2 + phosphatidylethanolamine dihexadecanoyl  (cytosol)

308. Phosphatidylserine decarboxylase (n-C16:1), EC 4.1.1.65
   2 H+ + phosphatidylserine dihexadec-9-enoyl <-> CO2 + phosphatidylethanolamine dihexadec-9enoyl  (cytosol)

309. Phosphatidylserine decarboxylase (n-C18:0), EC 4.1.1.65
   2 H+ + phosphatidylserine dioctadecanoyl <-> CO2 + phosphatidylethanolamine dioctadecanoyl  (cytosol)

310. Phosphatidylserine decarboxylase (n-C18:1), EC 4.1.1.65
   2 H+ + phosphatidylserine dioctadec-11-enoyl <-> CO2 + phosphatidylethanolamine dioctadec-11-enoyl  (cytosol)

311. Sulfate adenyltransferase, EC 2.7.7.4
   H2O + ATP + GTP + Sulfate -> Phosphate + PPi + GDP + APS  (cytosol)

312. UDP-N-acetyl-D-glucosamine pyrophosphohydrolase (periplasm), EC 3.6.1.45
   H2O + UDP-N-acetylglucosamine -> UMP + N-Acetyl-D-glucosamine1-phosphate  (cytosol)

313. UDPgalactose pyrophosphohydrolase, EC 3.6.1.45
   H2O + UDP-galactose -> UMP + D-Galactose 1-phosphate  (cytosol)

314. UDP-D-glucuronate pyrophosphohydrolase (periplasm), EC 3.6.1.45
   H2O + UDPglucuronate -> UMP + D-Glucuronate 1-phosphate  (cytosol)

315. L-sorbitol dehydrogenase (L-sorbose-producing), EC 1.1.1.14
   NADH + H+ + L-Sorbose -> NAD + D-Gulitol  (cytosol)

316. 1,4-alpha-glucan branching enzyme, EC 2.4.1.18
   Amylose <-> Glycogen  (cytosol)

317. cpd00155 phosphorylase, EC 2.4.1.1
   Phosphate + H+ + Glycogen <-> Glucose-1-phosphate + glycogen(n-1)  (cytosol)

318. glycogen phosphorylase, EC 2.4.1.1
   Phosphate + H+ + branching glycogen <-> Glucose-1-phosphate + glycogen(n-1)branch  (cytosol)

319. glycogen synthase (ADPGlc), EC 2.4.1.21
   ADPglucose + glycogen(n-1) <-> ADP + Glycogen  (cytosol)

320. 1,4-alpha-glucan branching enzyme (glycogen -> bglycogen), EC 2.4.1.18
   Glycogen <-> branching glycogen  (cytosol)

321. glutamate-5-semialdehyde dehydrogenase, EC 1.2.1.41
   NADH + L-Glutamyl 5-phosphate <-> NAD + Phosphate + L-Glutamate5-semialdehyde  (cytosol)

322. 3-hydroxyacyl-CoA dehydratase (3-hydroxyhexacosyl-CoA), peroxisomal, EC 4.2.1.17
   H2O + trans-Hexacos-2-enoyl-CoA <-> (S)-3-Hydroxyhexacosyl-CoA  (cytosol)

323. biotin synthase, EC 2.8.1.6
   S + Dethiobiotin -> 2 H+ + BIOT  (cytosol)

324. cytosine 5-methyltransferase, EC 2.1.1.37
   S-Adenosyl-L-methionine + Cytosine -> S-Adenosyl-homocysteine + H+ + 5-Methylcytosine  (cytosol)

325. dihydroxy-acid dehydratase (2,3-dihydroxy-3-methylpentanoate), EC 4.2.1.9
   2,3-Dihydroxy-3-methylvalerate -> H2O + (R)-2-Oxo-3-methylpentanoate  (cytosol)

326. alpha-amylase, EC 3.2.1.1
   Starch <-> Dextrin  (cytosol)

327. Salicin 6-phosphate glucohydrolase, EC 3.2.1.86
   H2O + Salicin-6P -> D-glucose-6-phosphate + Saligenin  (cytosol)

328. xylan 1,4-beta-xylosidase, EC 3.2.1.37
   H2O + 1,4-beta-D-Xylan <-> Xylose  (cytosol)

329. dCMP deaminase (CMP), EC 3.5.4.12
   H2O + CMP + H+ -> NH3 + UMP  (cytosol)

330. NAD kinase (GTP), EC 2.7.1.23
   NAD + GTP -> NADP + GDP  (cytosol)

331. NAD kinase (dGTP), EC 2.7.1.23
   NAD + dGTP -> NADP + dGDP  (cytosol)

332. NAD kinase (dTTP), EC 2.7.1.23
   NAD + TTP -> NADP + dTDP  (cytosol)

333. cob(I)alamin adenosyltransferase, EC 2.5.1.17
   H2O + ATP + Cbl <-> Phosphate + PPi + Calomide  (cytosol)

334. Phosphatidylserine decarboxylase (Ecoli), EC 4.1.1.65
   H+ + phosphatidylserine (Ecoli) -> CO2 + Phosphatidylethanolamine (Ecoli)  (cytosol)

335. CDP-glycerol:poly(glycerophosphate) glycerophosphotransferase, EC 2.7.8.12
   45 CDPglycerol + N-Acetyl-beta-D-mannosaminyl-1,4-N-acetyl-D- glucosaminyldiphosphoundecaprenol -> 45 CMP + Prenol-45n teichoic acid  (cytosol)

336. Teichoic acid (unsubstituted) export, EC 3.6.3.40
   Prenol-45n teichoic acid + Peptidoglycan polymer (n-1 subunits) -> Undecaprenylphosphate + glycerol teichoic acid (n=45), linked, unsubstituted  (cytosol)

337. Teichoic acid (D-alanine substituted) export, EC 3.6.3.40
   Prenol-45n teichoic acid-alanine substituted + Peptidoglycan polymer (n-1 subunits) -> Undecaprenylphosphate + glycerol teichoic acid (n=45), linked, D-ala substituted  (cytosol)

338. isoheptadecanoyl-phosphatidylserine decarboxylase, EC 4.1.1.65
   CO2 + Diisoheptadecanoylphosphatidylethanolamine -> 2 H+ + Diisoheptadecanoylphosphatidylserine  (cytosol)

339. anteisoheptadecanoyl-phosphatidylserine decarboxylase, EC 4.1.1.65
   CO2 + Dianteisoheptadecanoylphosphatidylethanolamine -> 2 H+ + Dianteisoheptadecanoylphosphatidylserine  (cytosol)

340. isotetradecanoyl-phosphatidylserine decarboxylase, EC 4.1.1.65
   CO2 + Diisotetradecanoylphosphatidylethanolamine -> 2 H+ + Diisotetradecanoylphosphatidylserine  (cytosol)

341. isopentadecanoyl-phosphatidylserine decarboxylase, EC 4.1.1.65
   CO2 + Diisopentadecanoylphosphatidylethanolamine -> 2 H+ + Diisopentadecanoylphosphatidylserine  (cytosol)

342. anteisopentadecanoyl-phosphatidylserine decarboxylase, EC 4.1.1.65
   CO2 + Dianteisopentadecanoylphosphatidylethanolamine -> 2 H+ + Dianteisopentadecanoylphosphatidylserine  (cytosol)

343. isohexadecanoyl-phosphatidylserine decarboxylase, EC 4.1.1.65
   CO2 + Diisohexadecanoylphosphatidylethanolamine -> 2 H+ + Diisohexadecanoylphosphatidylserine  (cytosol)

344. isoheptadecanoyl-Diacylglycerol kinase, EC 2.7.1.107
   ATP + 1,2-Diisoheptadecanoyl-sn-glycerol -> ADP + 1,2-diisoheptadecanoyl-sn-glycerol 3-phosphate  (cytosol)

345. anteisoheptadecanoyl-Diacylglycerol kinase, EC 2.7.1.107
   ATP + 1,2-Dianteisoheptadecanoyl-sn-glycerol -> ADP + 1,2-dianteisoheptadecanoyl-sn-glycerol 3-phosphate  (cytosol)

346. isotetradecanoyl-Diacylglycerol kinase, EC 2.7.1.107
   ATP + 1,2-Diisotetradecanoyl-sn-glycerol -> ADP + 1,2-diisotetradecanoyl-sn-glycerol 3-phosphate  (cytosol)

347. isopentadecanoyl-Diacylglycerol kinase, EC 2.7.1.107
   ATP + 1,2-Diisopentadecanoyl-sn-glycerol -> ADP + 1,2-diisopentadecanoyl-sn-glycerol 3-phosphate  (cytosol)

348. anteisopentadecanoyl-Diacylglycerol kinase, EC 2.7.1.107
   ATP + 1,2-Dianteisopentadecanoyl-sn-glycerol -> ADP + 1,2-dianteisopentadecanoyl-sn-glycerol 3-phosphate  (cytosol)

349. isohexadecanoyl-Diacylglycerol kinase, EC 2.7.1.107
   ATP + 1,2-Diisohexadecanoyl-sn-glycerol -> ADP + 1,2-diisohexadecanoyl-sn-glycerol 3-phosphate  (cytosol)

350. palmitoyl-lipoteichoic acid synthesis (n=24), linked, unsubstituted, EC 2.7.8.12
   24 CDPglycerol + Diglucosyl-1,2 dipalmitoylglycerol -> 24 CMP + Palmitoyllipoteichoic acid (n=24), linked, unsubstituted  (cytosol)

351. myristoyl-lipoteichoic acid synthesis (n=24), linked, unsubstituted, EC 2.7.8.12
   24 CDPglycerol + Diglucosyl-1,2 dimyristoylglycerol -> 24 CMP + Myristoyllipoteichoic acid (n=24), linked, unsubstituted  (cytosol)

352. stearoyl-lipoteichoic acid synthesis (n=24), linked, unsubstituted, EC 2.7.8.12
   24 CDPglycerol + Diglucosyl-1,2 distearoylglycerol -> 24 CMP + Stearoyllipoteichoic acid (n=24), linked, unsubstituted  (cytosol)

353. isoheptadecanoyl-lipoteichoic acid synthesis (n=24), linked, unsubstituted, EC 2.7.8.12
   24 CDPglycerol + Diglucosyl-1,2 diisoheptadecanoylglycerol -> 24 CMP + Isoheptadecanoyllipoteichoic acid (n=24), linked, unsubstituted  (cytosol)

354. anteisoheptadecanoyl-lipoteichoic acid synthesis (n=24), linked, unsubstituted, EC 2.7.8.12
   24 CDPglycerol + Diglucosyl-1,2 dianteisoheptadecanoylglycerol -> 24 CMP + Anteisoheptadecanoyllipoteichoic acid (n=24), linked, unsubstituted  (cytosol)

355. isotetradecanoyl-lipoteichoic acid synthesis (n=24), linked, unsubstituted, EC 2.7.8.12
   24 CDPglycerol + Diglucosyl-1,2 diisotetradecanoylglycerol -> 24 CMP + Isotetradecanoyllipoteichoic acid (n=24), linked, unsubstituted  (cytosol)

356. isopentadecanoyl-lipoteichoic acid synthesis (n=24), linked, unsubstituted, EC 2.7.8.12
   24 CDPglycerol + Diglucosyl-1,2 diisopentadecanoylglycerol -> 24 CMP + Isopentadecanoyllipoteichoic acid (n=24), linked, unsubstituted  (cytosol)

357. anteisopentadecanoyl-lipoteichoic acid synthesis (n=24), linked, unsubstituted, EC 2.7.8.12
   24 CDPglycerol + Diglucosyl-1,2 dianteisopentadecanoylglycerol -> 24 CMP + Anteisopentadecanoyllipoteichoic acid (n=24), linked, unsubstituted  (cytosol)

358. isohexadecanoyl-lipoteichoic acid synthesis (n=24), linked, unsubstituted, EC 2.7.8.12
   24 CDPglycerol + Diglucosyl-1,2 diisohexadecanoylglycerol -> 24 CMP + Isohexadecanoyllipoteichoic acid (n=24), linked, unsubstituted  (cytosol)

359. Ferrochelatase
   Protoporphyrin + Iron(II) mycobactin T <-> Heme + 2 H+ + mycobactin T  (cytosol)

360. ferrochelatase
   Fe2+ + Protoporphyrin <-> Heme + 2 H+  (cytosol)

361. Mycobactin Fe transfer
   Iron(II) mycobactin T <-> Fe2+ + mycobactin T  (cytosol)

362. 3-dehydroquinate dehydratase
   5-Dehydroquinate -> H2O + 5-Dehydroshikimate  (cytosol)

363. Shikimate:NADP+ 5-oxidoreductase, EC 1.1.1.25
   NADPH + H+ + 5-Dehydroshikimate -> NADP + Shikimate  (cytosol)

364. S-Adenosyl-L-methionine:tRNA (uracil-5-)-methyltransferase, EC 2.1.1.35
   S-Adenosyl-L-methionine + tRNA uridine -> S-Adenosyl-homocysteine + H+ + tRNA containing thymine  (cytosol)

365. S-Adenosyl-L-methionine:tRNA (guanine-N1-)-methyltransferase, EC 2.1.1.31
   S-Adenosyl-L-methionine + tRNA guanine -> S-Adenosyl-homocysteine + H+ + tRNA containing N1-methylguanine  (cytosol)

366. S-Adenosyl-L-methionine:tRNA (guanine-N7-)-methyltransferase, EC 2.1.1.33
   S-Adenosyl-L-methionine + tRNA guanine -> S-Adenosyl-homocysteine + tRNA containing N7-methylguanine  (cytosol)

367. 4-(phosphonooxy)threonine:NAD oxidoreductase, EC 1.1.1.262
   NAD + 4-(Phosphonooxy)-threonine <-> NADH + CO2 + 3-Amino-2-oxopropyl phosphate  (cytosol)

368. S-Adenosyl-L-methionine:tRNA (uracil-5-)-methyltransferase, EC 2.1.1.35
   S-Adenosyl-L-methionine + tRNA UpsiC -> S-Adenosyl-homocysteine + H+ + tRNA TpsiC  (cytosol)

369. adenine phosphoribosyltransferase, EC 2.4.2.7
   PPi + AICAR <-> PRPP + C04051  (cytosol)

370. 3-Hydroxybutyryl-CoA-hydratase
   H2O + Crotonyl-CoA <-> 3-Hydroxybutyryl-CoA  (cytosol)

371. 3-Hydroxybutyryl-CoA-reductase
   NAD + 3-Hydroxybutyryl-CoA <-> NADH + H+ + Acetoacetyl-CoA  (cytosol)

372. ferredoxin-NADP reductase, EC 1.18.1.2
   NADP + H+ + ferrodoxin (reduced form 4:2) <-> NADPH + ferrodoxin (oxidized form 4:2)  (cytosol)

373. proline oxidase, EC 1.5.1.2
   L-Proline + Ubiquinone-8 -> H+ + 1-Pyrroline-5-carboxylate + Ubiquinol-8  (cytosol)

374. Spermidine dehydrogenase
   4-Aminobutanal + 1,3-Propanediamine + FADH2 -> H2O + FAD + Spermidine  (cytosol)

375. Peptidoglycan subunit synthesis
   2 Undecaprenyl-diphospho-N-acetylmuramoyl--N-acetylglucosamine-L-ala-D-glu-meso-2-6-diaminopimeloyl-D-ala-D-ala -> 2 H+ + 2 Bactoprenyl diphosphate + two linked disacharide pentapeptide murein units (uncrosslinked, middle of chain)  (cytosol)

376. [enzyme]-S-sulfanylcysteine:tRNA-uridine sulfurtransferase(ATP-hydrolysing), EC 2.8.1.4
   ATP + tRNA uridine + C15812 <-> PPi + AMP + C15811 + tRNA containing s2U  (cytosol)

377. Hydrogen selenide:NADP+ oxidoreductase, EC 1.8.1.2
   4 NADPH + 2 H+ + Selenite -> 3 H2O + 4 NADP + Selenide  (cytosol)

378. AMP,sulfite:(acceptor) oxidoreductase, EC 1.8.99.2
   AMP + Cytochrome c3+ + Selenite -> 2 H+ + Cytochrome c2+ + Adenylylselenate  (cytosol)

379. AMP,sulfite:(acceptor) oxidoreductase, EC 1.8.99.2
   2 Cytochrome c2+ + Adenylylselenate -> AMP + 2 Cytochrome c3+ + Selenite  (cytosol)

380. Hydrogen selenide:NADP+ oxidoreductase, EC 1.8.1.2
   3 NADP + 9 H+ + Selenite -> 3 H2O + 3 NADPH + Selenide  (cytosol)

381. ATP:adenylylsulfate 3'-phosphotransferase, EC 2.7.1.25
   ATP + Adenylylselenate <-> ADP + H+ + 3'-Phosphoadenylylselenate  (cytosol)

382. ATP:[protein]-L-tyrosine O-phosphotransferase (receptor-type), EC 2.7.10.1, 2.7.10.2, 2.7.12.1, 2.7.12.2
   ATP + Protein tyrosine -> ADP + Protein tyrosine phosphate  (cytosol)

383. Protein-tyrosine-phosphate phosphohydrolase, EC 3.1.3.48
   H2O + Protein tyrosine phosphate -> Phosphate + H+ + Protein tyrosine  (cytosol)